A KEGG organism pathway
Organism: Amphiura filiformis (Eukaryotes > Animals > other Deuterostomes > Echinoderms)
Derived from the reference map by orthology, which does not show that the pathway is active here.
Only part of this genome's gene assignments is listed here. (part 7 of 9)

Further reactions:
1-Phosphatidyl-1D-myo-inositol 3,4-bisphosphate <=> 1-Phosphatidyl-1D-myo-inositol 3-phosphate. 1-Phosphatidyl-1D-myo-inositol 3,4-bisphosphate + H2O <=> 1-Phosphatidyl-1D-myo-inositol 3-phosphate + Orthophosphate (R07299, EC 3.1.3.66). Catalysed by inositol polyphosphate-4-phosphatase: 140160690.
(GlcN)1 (Ino-P)1 <=> 6-(alpha-D-glucosaminyl)-1D-myo-inositol. G00144 + H2O <=> 6-(alpha-D-glucosaminyl)-1D-myo-inositol + Phosphatidate (R06623, EC 3.1.4.50). Catalysed by glycosylphosphatidylinositol phospholipase D: 140167777.
(GlcN)1 (Ino(acyl)-P)1 (Man)4 (EtN)1 (P)1 <=> (GlcN)1 (Ino(acyl)-P)1 (Man)4 (EtN)2 (P)2. Phosphatidylethanolamine + G00140 <=> 1,2-Diacyl-sn-glycerol + G00141 (R05923, EC 2.7.-.-). Catalysed by GPI ethanolamine phosphate transferase 2/3 subunit F: 140146111.
(GlcN)1 (Ino(acyl)-P)1 (Man)4 (EtN)2 (P)2 <=> (GlcN)1 (Ino(acyl)-P)1 (Man)4 (EtN)3 (P)3. Phosphatidylethanolamine + G00141 <=> 1,2-Diacyl-sn-glycerol + G00151 (R05924, EC 2.7.-.-). Catalysed by GPI ethanolamine phosphate transferase 2/3 subunit F: 140146111.
2-Polyprenyl-6-methoxyphenol <=> 2-Polyprenyl-6-methoxy-1,4-benzoquinone. 2-Polyprenyl-6-methoxyphenol + Oxygen <=> 2-Polyprenyl-6-methoxy-1,4-benzoquinone + H2O (R08773, EC 1.14.13.-). Catalysed by 4-hydroxy-3-polyprenylbenzoate 5-hydroxylase / 2-methoxy-6-polyprenylphenol 4-hydroxylase: 140152432.
2-Polyprenyl-6-methoxy-1,4-benzoquinone <=> 2-Polyprenyl-3-methyl-6-methoxy-1,4-benzoquinone. 2-Polyprenyl-6-methoxy-1,4-benzoquinone + S-Adenosyl-L-methionine <=> 2-Polyprenyl-3-methyl-6-methoxy-1,4-benzoquinone + S-Adenosyl-L-homocysteine (R08774). Catalysed by 2-methoxy-6-polyprenyl-1,4-benzoquinol methylase: 140164246.
UDP-glucose <=> D-Glucose 1-phosphate. UDP-glucose + H2O <=> UMP + D-Glucose 1-phosphate (R00287, EC 3.6.1.9). Catalysed by ectonucleotide pyrophosphatase/phosphodiesterase family member 1/3: 140166360.
Sucrose <=> D-Glucose + D-Fructose. Sucrose + H2O <=> D-Fructose + D-Glucose (R00801, EC 3.2.1.10, 3.2.1.20, 3.2.1.48). Catalysed by sucrase-isomaltase: 140160409; maltase-glucoamylase: 140170334; lysosomal alpha-glucosidase: 140164929.
UDP-glucose <=> alpha,alpha'-Trehalose 6-phosphate. UDP-glucose + alpha-D-Glucose 6-phosphate <=> UDP + alpha,alpha'-Trehalose 6-phosphate (R02737, EC 2.4.1.15). Catalysed by trehalose 6-phosphate synthase/phosphatase: 140170071.
alpha,alpha'-Trehalose 6-phosphate <=> alpha,alpha-Trehalose. alpha,alpha'-Trehalose 6-phosphate + H2O <=> alpha,alpha-Trehalose + Orthophosphate (R02778, EC 3.1.3.12). Catalysed by trehalose 6-phosphate synthase/phosphatase: 140170071.
Cellobiose <=> D-Glucose. Cellobiose + H2O <=> 2 D-Glucose (R00306, EC 3.2.1.21). Catalysed by beta-glucosidase: 140152100, 140152132; beta-glucosidase: 140135843.
Cellulose <=> Cellodextrin. Cellulose + H2O <=> Cellulose + Cellodextrin (R11307, EC 3.2.1.4). Catalysed by endoglucanase: 140154409, 140154410.
Cellodextrin <=> Cellobiose. Cellodextrin + (n-2) H2O <=> (n-2) D-Glucose + Cellobiose (R02887, EC 3.2.1.21). Catalysed by beta-glucosidase: 140152100, 140152132; beta-glucosidase: 140135843.
Cellodextrin <=> Cellobiose (R11308, EC 3.2.1.4). Catalysed by endoglucanase: 140154409, 140154410.
beta-D-Glucoside <=> D-Glucose. beta-D-Glucoside + H2O <=> D-Glucose + ROH (R03527, EC 3.2.1.21). Catalysed by beta-glucosidase: 140152100, 140152132; beta-glucosidase: 140135843.
UDP-glucuronate <=> D-Glucuronate. UDP-glucuronate + H2O <=> UDP + D-Glucuronate (R08615, EC 2.4.1.17). Catalysed by glucuronosyltransferase: 140135758, 140136208, 140136465, 140136468, 140136953, 140139697, 140144445, 140146441, 140146446, 140152228, 140152573, 140153204, 140153205, 140157437, 140163153, 140163154, 140166564, 140169649, 140171226, 140172504, 140172505, 140172643, 140172645.
D-Glucuronolactone <=> D-Glucarate. D-Glucuronolactone + NAD+ + 2 H2O <=> D-Glucarate + NADH + H+ (R02957, EC 1.2.1.3). Catalysed by aldehyde dehydrogenase (NAD+): 140137791, 140165712; aldehyde dehydrogenase family 9 member A1: 140166571; aldehyde dehydrogenase family 7 member A1: 140171901.
(GlcNAc)3 (Man)3 (Asn)1 <=> (GlcNAc)3 (LFuc)1 (Man)3 (Asn)1. GDP-L-fucose + G00014 <=> GDP + G10770 (R09319, EC 2.4.1.68). Catalysed by glycoprotein 6-alpha-L-fucosyltransferase: 140153462.
(Gal)1 (GlcNAc)3 (LFuc)1 (Man)3 (Asn)1 <=> (Gal)1 (GlcNAc)2 (LFuc)1 (Man)3 (Asn)1. G13057 + H2O <=> N-Acetyl-D-glucosamine + G13058 (R09323, EC 3.2.1.52). Catalysed by hexosaminidase: 140148572.
(GlcNAc)3 (LFuc)1 (Man)3 (Asn)1 <=> (GlcNAc)3 (LFuc)2 (Man)3. GDP-L-fucose + G10770 <=> GDP + G05477 (R11318, EC 2.4.1.214). Catalysed by glycoprotein 3-alpha-L-fucosyltransferase: 140138776.
(GlcNAc)4 (Man)3 (Xyl)1 (Asn)1 <=> (GlcNAc)4 (LFuc)1 (Man)3 (Xyl)1 (Asn)1. GDP-L-fucose + G00179 <=> GDP + G13056 (R09318, EC 2.4.1.214). Catalysed by glycoprotein 3-alpha-L-fucosyltransferase: 140138776.
Indole-3-acetaldehyde <=> Indole-3-acetate. Indole-3-acetaldehyde + NAD+ + H2O <=> Indole-3-acetate + NADH + H+ (R02678, EC 1.2.1.3). Catalysed by aldehyde dehydrogenase (NAD+): 140137791, 140165712; aldehyde dehydrogenase family 9 member A1: 140166571; aldehyde dehydrogenase family 7 member A1: 140171901.
L-Tryptophan <=> Indolepyruvate. L-Tryptophan + H2O + Oxygen <=> Indolepyruvate + Ammonia + Hydrogen peroxide (R00677, EC 1.4.3.2). Catalysed by L-amino-acid oxidase: 140156317.
(Indol-3-yl)acetamide <=> Indole-3-acetate. (Indol-3-yl)acetamide + H2O <=> Indole-3-acetate + Ammonia (R03096, EC 3.5.1.4). Catalysed by amidase: 140147817, 140147858, 140147859, 140147862, 140147864, 140147865, 140147866, 140149268, 140163479, 140163480, 140163481, 140164734.
Formylanthranilate <=> Anthranilate. Formylanthranilate + H2O <=> Formate + Anthranilate (R00988, EC 3.5.1.9). Catalysed by arylformamidase: 140137879.
L-Kynurenine <=> 4-(2-Aminophenyl)-2,4-dioxobutanoate. L-Kynurenine + 2-Oxoglutarate <=> 4-(2-Aminophenyl)-2,4-dioxobutanoate + L-Glutamate (R01956, EC 2.6.1.7). Catalysed by kynurenine---oxoglutarate transaminase / cysteine-S-conjugate beta-lyase / glutamine---phenylpyruvate transaminase: 140136797; kynurenine/2-aminoadipate aminotransferase: 140161012.
3-Hydroxyanthranilate <=> Cinnavalininate. 2 3-Hydroxyanthranilate + 4 Oxygen <=> Cinnavalininate + 2 Superoxide + 2 Hydrogen peroxide + 2 H+ (R02670, EC 1.11.1.6). Catalysed by catalase: 140148029.
Nicotinate D-ribonucleotide <=> Nicotinate. Nicotinate D-ribonucleotide + Diphosphate + ADP + Orthophosphate <=> Nicotinate + 5-Phospho-alpha-D-ribose 1-diphosphate + ATP + H2O + H+ (R01724, EC 6.3.4.21). Catalysed by nicotinate phosphoribosyltransferase: 140163074.
Nicotinate D-ribonucleotide <=> Deamino-NAD+. Deamino-NAD+ + H2O <=> AMP + Nicotinate D-ribonucleotide (R03004, EC 3.6.1.22, 3.6.1.9). Catalysed by ectonucleotide pyrophosphatase/phosphodiesterase family member 1/3: 140166360; NAD+ diphosphatase: 140158502.
Nicotinate D-ribonucleotide <=> Nicotinate D-ribonucleoside. Nicotinate D-ribonucleotide + H2O <=> Nicotinate D-ribonucleoside + Orthophosphate (R03346, EC 3.1.3.5). Catalysed by 5'-nucleotidase: 140146773; 5'-nucleotidase: 140136281, 140141455, 140142575, 140143465, 140143534, 140162950, 140172787.
NAD+ <=> Nicotinamide. NAD+ + H2O <=> Nicotinamide + ADP-ribose (R00102, EC 3.2.2.6). Catalysed by ADP-ribosyl cyclase 1: 140149587, 140155088; NAD(+) hydrolase SARM1: 140164681.
NAD+ <=> Nicotinamide. NAD+ + Histone N6-acetyl-L-lysine + H2O <=> Nicotinamide + Histone-L-lysine + O-Acetyl-ADP-ribose + H+ (R10633, EC 2.3.1.286). Catalysed by NAD-dependent protein deacetylase sirtuin 1: 140171454; NAD-dependent protein deacetylase sirtuin 2: 140152487; NAD-dependent protein deacetylase sirtuin 3: 140168150; NAD-dependent protein deacetylase sirtuin 5: 140162965; NAD-dependent protein deacetylase sirtuin 6: 140171870.
NAD+ <=> Nicotinamide. NAD+ + Protein N6-acetyl-L-lysine + H2O <=> Nicotinamide + Protein lysine + O-Acetyl-ADP-ribose + H+ (R10634, EC 2.3.1.286). Catalysed by NAD-dependent protein deacetylase sirtuin 1: 140171454; NAD-dependent protein deacetylase sirtuin 2: 140152487; NAD-dependent protein deacetylase sirtuin 3: 140168150; NAD-dependent protein deacetylase sirtuin 5: 140162965; NAD-dependent protein deacetylase sirtuin 6: 140171870.
NAD+ <=> NADP+. NADPH + NAD+ + H+ <=> NADP+ + NADH + H+ (R13176, EC 7.1.1.1). Catalysed by proton-translocating NAD(P)+ transhydrogenase: 140150582.
dGDP <=> dGTP. dGTP + Pyruvate <=> dGDP + Phosphoenolpyruvate (R01858, EC 2.7.1.40). Catalysed by pyruvate kinase: 140142447.
dGDP <=> dGMP. ATP + dGMP <=> ADP + dGDP (R02090, EC 2.7.4.8). Catalysed by guanylate kinase: 140167983.
dCDP <=> dCMP. ATP + dCMP <=> ADP + dCDP (R01665, EC 2.7.4.14). Catalysed by UMP-CMP kinase: 140141076.
dCDP <=> dCMP. dCDP + H2O <=> dCMP + Orthophosphate (R01667, EC 3.6.1.12). Catalysed by dCTP diphosphatase: 140146266.
Links Enzyme N6-(lipoyl)lysine + 4-Methyl-2-oxopentanoate and [Dihydrolipoyllysine-residue (2-methylpropanoyl)transferase] S-(3-methylbutanoyl)dihydrolipoyllysine. 4-Methyl-2-oxopentanoate + Enzyme N6-(lipoyl)lysine <=> [Dihydrolipoyllysine-residue (2-methylpropanoyl)transferase] S-(3-methylbutanoyl)dihydrolipoyllysine + CO2 (R01702, EC 1.2.4.4). Catalysed by 2-oxoisovalerate dehydrogenase E1 component subunit alpha: 140153600; 2-oxoisovalerate dehydrogenase E1 component subunit beta: 140157560.
L-Arginine <=> N(omega)-Hydroxyarginine. L-Arginine + Oxygen + NADPH + H+ <=> N(omega)-Hydroxyarginine + NADP+ + H2O (R00558, EC 1.14.13.39). Catalysed by nitric-oxide synthase, inducible: 140146847.
N(omega)-Hydroxyarginine <=> Nitric oxide. NADPH + 2 N(omega)-Hydroxyarginine + 2 Oxygen + H+ <=> NADP+ + 2 Nitric oxide + 2 L-Citrulline + 2 H2O (R00111, EC 1.14.13.39). Catalysed by nitric-oxide synthase, inducible: 140146847.
4-Guanidinobutanamide <=> 4-Guanidinobutanoate. 4-Guanidinobutanamide + H2O <=> 4-Guanidinobutanoate + Ammonia (R03180, EC 3.5.1.4). Catalysed by amidase: 140147817, 140147858, 140147859, 140147862, 140147864, 140147865, 140147866, 140149268, 140163479, 140163480, 140163481, 140164734.
4-Guanidinobutanoate <=> 4-Aminobutanoate. L-Arginine + 4-Aminobutanoate <=> L-Ornithine + 4-Guanidinobutanoate (R01989, EC 2.1.4.1). Catalysed by glycine amidinotransferase: 140154263, 140167156.
4-Aminobutanoate <=> Homocarnosine. ATP + L-Histidine + 4-Aminobutanoate <=> ADP + Orthophosphate + Homocarnosine (R01991, EC 6.3.2.11). Catalysed by carnosine synthase: 140162804.
4-Aminobutanoate <=> Homocarnosine. Homocarnosine + H2O <=> 4-Aminobutanoate + L-Histidine (R01992, EC 3.4.13.18). Catalysed by cytosolic nonspecific dipeptidase: 140152752.
4-Guanidinobutanoate <=> 4-Aminobutanoate. 4-Guanidinobutanoate + H2O <=> 4-Aminobutanoate + Urea (R01990, EC 3.5.3.7). Catalysed by taurocyamine/4-guanidinobutanoate/3-guanidinopropanoate hydrolase: 140154969.
D-Arginine <=> 5-Guanidino-2-oxopentanoate. D-Arginine + H2O + Oxygen <=> 5-Guanidino-2-oxopentanoate + Ammonia + Hydrogen peroxide (R02923, EC 1.4.3.3). Catalysed by D-amino-acid oxidase: 140166337.
L-Citrulline <=> L-Arginine. 2 L-Arginine + 4 Oxygen + 3 NADPH + 3 H+ <=> 2 Nitric oxide + 2 L-Citrulline + 3 NADP+ + 4 H2O (R00557, EC 1.14.13.39). Catalysed by nitric-oxide synthase, inducible: 140146847.
Pyridoxal phosphate <=> Pyridoxamine phosphate. Pyridoxamine phosphate + H2O + Oxygen <=> Pyridoxal phosphate + Ammonia + Hydrogen peroxide (R00277, EC 1.4.3.5). Catalysed by pyridoxamine 5'-phosphate oxidase: 140163160.
Pyridoxamine phosphate <=> Pyridoxamine. ATP + Pyridoxamine <=> ADP + Pyridoxamine phosphate (R02493, EC 2.7.1.35). Catalysed by pyridoxine kinase: 140156825.
Pyridoxamine phosphate <=> Pyridoxamine. Pyridoxamine + Orthophosphate <=> Pyridoxamine phosphate + H2O (R02494, EC 3.1.3.74). Catalysed by pyridoxal phosphate phosphatase PHOSPHO2: 140151099.
D-Gluconic acid <=> D-Glucono-1,5-lactone. D-Glucono-1,5-lactone + H2O <=> D-Gluconic acid (R01519, EC 3.1.1.17). Catalysed by gluconolactonase: 140169436.
O-Phospho-L-serine <=> L-Cysteine. O-Phospho-L-serine + Hydrogen sulfide <=> L-Cysteine + Orthophosphate (R07274, EC 2.5.1.47). Catalysed by cysteine synthase: 140153258.
Tryptamine <=> Indole-3-acetaldehyde. Tryptamine + H2O + Oxygen <=> Indole-3-acetaldehyde + Ammonia + Hydrogen peroxide (R02173, EC 1.4.3.4). Catalysed by monoamine oxidase: 140154649.
Pregnenolone <=> 3beta-Hydroxypregn-5-en-20-one sulfate. Pregnenolone + Sulfate <=> 3beta-Hydroxypregn-5-en-20-one sulfate + H2O (R08942, EC 3.1.6.2). Catalysed by steryl-sulfatase: 140147364, 140163641, 140169957.
Pregnenolone <=> 3beta-Hydroxypregn-5-en-20-one sulfate. Pregnenolone + 3'-Phosphoadenylyl sulfate <=> 3beta-Hydroxypregn-5-en-20-one sulfate + Adenosine 3',5'-bisphosphate (R08978, EC 2.8.2.2). Catalysed by alcohol sulfotransferase: 140146354.
Androstenedione <=> 5alpha-Androstane-3,17-dione. 5alpha-Androstane-3,17-dione + NADP+ <=> Androstenedione + NADPH + H+ (R10242, EC 1.3.1.22). Catalysed by 3-oxo-5-alpha-steroid 4-dehydrogenase 2: 140139405, 140139992; 3-oxo-5-alpha-steroid 4-dehydrogenase 3 / polyprenol reductase: 140160988.
Androsterone <=> Androsterone glucuronide. Androsterone + UDP-glucuronate <=> Androsterone glucuronide + UDP (R02478, EC 2.4.1.17). Catalysed by glucuronosyltransferase: 140135758, 140136208, 140136465, 140136468, 140136953, 140139697, 140144445, 140146441, 140146446, 140152228, 140152573, 140153204, 140153205, 140157437, 140163153, 140163154, 140166564, 140169649, 140171226, 140172504, 140172505, 140172643, 140172645.
Dehydroepiandrosterone <=> Dehydroepiandrosterone sulfate. Dehydroepiandrosterone sulfate + H2O <=> Dehydroepiandrosterone + Sulfate (R03404, EC 3.1.6.2). Catalysed by steryl-sulfatase: 140147364, 140163641, 140169957.
Dehydroepiandrosterone <=> Dehydroepiandrosterone sulfate. 3'-Phosphoadenylyl sulfate + Dehydroepiandrosterone <=> Adenosine 3',5'-bisphosphate + Dehydroepiandrosterone sulfate (R03405, EC 2.8.2.2). Catalysed by alcohol sulfotransferase: 140146354.
Estrone <=> Estradiol-17beta. Estradiol-17beta + NAD+ <=> Estrone + NADH + H+ (R02352, EC 1.1.1.62). Catalysed by 17beta-estradiol 17-dehydrogenase / very-long-chain 3-oxoacyl-CoA reductase: 140165815; 17beta-estradiol 17-dehydrogenase / 3alpha(17beta)-hydroxysteroid dehydrogenase (NAD+): 140154767, 140155979, 140168370; 17beta-estradiol 17-dehydrogenase / 3alpha(17beta)-hydroxysteroid dehydrogenase (NAD+) / 3-oxoacyl-[acyl-carrier protein] reductase alpha subunit: 140137975; 17beta-estradiol 17-dehydrogenase / 3beta-hydroxysteroid 3-dehydrogenase: 140139747.
Testosterone <=> Androstenediol. Testosterone + H+ + NADH <=> Androstenediol + NAD+ (R02499, EC 1.1.1.145, 5.3.3.1). Catalysed by 3beta-hydroxy-Delta5-steroid dehydrogenase / steroid Delta-isomerase: 140138346, 140168992, 140169339.
Estriol <=> 16alpha-Hydroxyestrone. Estriol + NAD+ <=> 16alpha-Hydroxyestrone + NADH + H+ (R04681, EC 1.1.1.62). Catalysed by 17beta-estradiol 17-dehydrogenase / very-long-chain 3-oxoacyl-CoA reductase: 140165815; 17beta-estradiol 17-dehydrogenase / 3alpha(17beta)-hydroxysteroid dehydrogenase (NAD+): 140154767, 140155979, 140168370; 17beta-estradiol 17-dehydrogenase / 3alpha(17beta)-hydroxysteroid dehydrogenase (NAD+) / 3-oxoacyl-[acyl-carrier protein] reductase alpha subunit: 140137975; 17beta-estradiol 17-dehydrogenase / 3beta-hydroxysteroid 3-dehydrogenase: 140139747.
Estriol <=> 16alpha-Hydroxyestrone. Estriol + NADP+ <=> 16alpha-Hydroxyestrone + NADPH + H+ (R04682, EC 1.1.1.62). Catalysed by 17beta-estradiol 17-dehydrogenase / very-long-chain 3-oxoacyl-CoA reductase: 140165815; 17beta-estradiol 17-dehydrogenase / 3alpha(17beta)-hydroxysteroid dehydrogenase (NAD+): 140154767, 140155979, 140168370; 17beta-estradiol 17-dehydrogenase / 3alpha(17beta)-hydroxysteroid dehydrogenase (NAD+) / 3-oxoacyl-[acyl-carrier protein] reductase alpha subunit: 140137975; 17beta-estradiol 17-dehydrogenase / 3beta-hydroxysteroid 3-dehydrogenase: 140139747.
Estrone <=> Estradiol-17beta. Estradiol-17beta + NADP+ <=> Estrone + NADPH + H+ (R02353, EC 1.1.1.62). Catalysed by 17beta-estradiol 17-dehydrogenase / very-long-chain 3-oxoacyl-CoA reductase: 140165815; 17beta-estradiol 17-dehydrogenase / 3alpha(17beta)-hydroxysteroid dehydrogenase (NAD+): 140154767, 140155979, 140168370; 17beta-estradiol 17-dehydrogenase / 3alpha(17beta)-hydroxysteroid dehydrogenase (NAD+) / 3-oxoacyl-[acyl-carrier protein] reductase alpha subunit: 140137975; 17beta-estradiol 17-dehydrogenase / 3beta-hydroxysteroid 3-dehydrogenase: 140139747.
Thymine <=> Thymidine. Thymidine + Orthophosphate <=> Thymine + 2-Deoxy-D-ribose 1-phosphate (R01570, EC 2.4.2.4). Catalysed by thymidine phosphorylase: 140145042, 140165586, 140165719.
Thymidine <=> dTMP. ATP + Thymidine <=> ADP + dTMP (R01567, EC 2.7.1.21). Catalysed by thymidine kinase: 140135815.
dTTP <=> dTMP. dTTP + H2O <=> dTMP + Diphosphate (R11323, EC 3.6.1.9). Catalysed by ectonucleotide pyrophosphatase/phosphodiesterase family member 1/3: 140166360.
Thymidine <=> dTMP. dTMP + H2O <=> Thymidine + Orthophosphate (R01569, EC 3.1.3.5, 3.1.3.89). Catalysed by 5'-nucleotidase: 140146773; 5'-deoxynucleotidase: 140151114; 5'-nucleotidase: 140136281, 140141455, 140142575, 140143465, 140143534, 140162950, 140172787.
Thomsen-Friedenreich antigen <=> Sialyl T antigen. CMP-N-acetylneuraminate + Thomsen-Friedenreich antigen <=> CMP + Sialyl T antigen (R05913, EC 2.4.3.4). Catalysed by beta-galactoside alpha-2,3-sialyltransferase (sialyltransferase 4B): 140135874.
Sialyl T antigen <=> (Gal)1 (GalNAc)1 (Neu5Ac)2 (Ser/Thr)1. CMP-N-acetylneuraminate + Sialyl T antigen <=> CMP + G00027 (R05914, EC 2.4.3.3, 2.4.3.7). Catalysed by N-acetylgalactosaminide alpha-2,6-sialyltransferase (sialyltransferase 7D): 140160623; alpha-N-acetylgalactosaminide alpha-2,6-sialyltransferase (sialyltransferase 7B): 140159101.
(GalNAc)1 (GlcNAc)1 (Ser/Thr)1 <=> (Gal)1 (GalNAc)1 (GlcNAc)1 (Ser/Thr)1. UDP-D-galactose + G00031 <=> UDP + G00032 (R07628, EC 2.4.1.-). Catalysed by beta-1,4-galactosyltransferase 5: 140142606, 140163741.
Biotin <=> Biotinyl-5'-AMP. ATP + Biotin <=> Diphosphate + Biotinyl-5'-AMP (R01074, EC 6.3.4.10, 6.3.4.11, 6.3.4.15, 6.3.4.9). Catalysed by biotin---protein ligase: 140157417.
Biotinyl-5'-AMP <=> Holo-[carboxylase]. Biotinyl-5'-AMP + Apo-[carboxylase] <=> AMP + Holo-[carboxylase] (R05145, EC 6.3.4.10, 6.3.4.11, 6.3.4.15, 6.3.4.9). Catalysed by biotin---protein ligase: 140157417.
Urea <=> HCO3-. Urea + 2 H2O <=> HCO3- + 2 Ammonia (R13420, EC 3.5.1.5). Catalysed by urease: 140160762.
HCO3- <=> CO2. HCO3- + H+ <=> CO2 + H2O (R10092, EC 4.2.1.1). Catalysed by carbonic anhydrase: 140165477; carbonic anhydrase 2: 140135638.
Starch <=> alpha-D-Glucose. Starch + H2O <=> D-Glucose + Starch (R01790, EC 3.2.1.3). Catalysed by maltase-glucoamylase: 140170334.
Starch <=> Dextrin. Starch <=> Dextrin + Maltose (R02112, EC 3.2.1.1). Catalysed by alpha-amylase: 140165414.
Maltodextrin <=> Maltose. Maltodextrin + H2O <=> Maltose (R11262, EC 3.2.1.1). Catalysed by alpha-amylase: 140165414.
Maltose <=> D-Glucose. Maltose + H2O <=> 2 D-Glucose (R00028, EC 3.2.1.20). Catalysed by maltase-glucoamylase: 140170334; lysosomal alpha-glucosidase: 140164929.
6-Pyruvoyltetrahydropterin <=> 6-Lactoyl-5,6,7,8-tetrahydropterin. 6-Lactoyl-5,6,7,8-tetrahydropterin + NADP+ <=> 6-Pyruvoyltetrahydropterin + NADPH + H+ (R04285, EC 1.1.1.184). Catalysed by carbonyl reductase 1: 140167896.
Tetrahydrobiopterin <=> Dihydrobiopterin. Dihydrobiopterin + NADH + H+ <=> Tetrahydrobiopterin + NAD+ (R01793, EC 1.5.1.34). Catalysed by dihydropteridine reductase: 140151334.
7,8-Dihydrobiopterin <=> Sepiapterin. 7,8-Dihydrobiopterin + NADP+ <=> Sepiapterin + NADPH + H+ (R02975, EC 1.1.1.184). Catalysed by carbonyl reductase 1: 140167896.
Tetrahydrobiopterin <=> Dihydrobiopterin. Dihydrobiopterin + NADPH + H+ <=> Tetrahydrobiopterin + NADP+ (R01794, EC 1.5.1.34). Catalysed by dihydropteridine reductase: 140151334.
4a-Hydroxytetrahydrobiopterin <=> Dihydrobiopterin. 4a-Hydroxytetrahydrobiopterin <=> Dihydrobiopterin + H2O (R04734, EC 4.2.1.96). Catalysed by 4a-hydroxytetrahydrobiopterin dehydratase: 140170220.
Tetrahydrobiopterin <=> 4a-Hydroxytetrahydrobiopterin. L-Tyrosine + Tetrahydrobiopterin + Oxygen <=> 3,4-Dihydroxy-L-phenylalanine + 4a-Hydroxytetrahydrobiopterin (R07212, EC 1.14.16.2). Catalysed by tyrosine 3-monooxygenase: 140166079.
Tetrahydrobiopterin <=> 4a-Hydroxytetrahydrobiopterin. L-Tryptophan + Tetrahydrobiopterin + Oxygen <=> 5-Hydroxy-L-tryptophan + 4a-Hydroxytetrahydrobiopterin (R07213, EC 1.14.16.4). Catalysed by tryptophan 5-monooxygenase: 140165764.
Naringenin <=> Naringenin 7-O-beta-D-glucoside. Naringenin 7-O-beta-D-glucoside + H2O <=> Naringenin + beta-D-Glucose (R13081, EC 3.2.1.21). Catalysed by beta-glucosidase: 140152100, 140152132; beta-glucosidase: 140135843.
N-Acetylneuraminate <=> N-Acetyl-D-mannosamine. N-Acetylneuraminate <=> N-Acetyl-D-mannosamine + Pyruvate (R01811, EC 4.1.3.3). Catalysed by N-acetylneuraminate lyase: 140162457.
Tyramine <=> 4-Hydroxyphenylacetaldehyde. Tyramine + H2O + Oxygen <=> 4-Hydroxyphenylacetaldehyde + Ammonia + Hydrogen peroxide (R02382, EC 1.4.3.4). Catalysed by monoamine oxidase: 140154649.
Very-long-chain acyl-CoA <=> Very-long-chain trans-2,3-dehydroacyl-CoA. Very-long-chain acyl-CoA + NADP+ <=> Very-long-chain trans-2,3-dehydroacyl-CoA + NADPH + H+ (R10828, EC 1.3.1.93). Catalysed by very-long-chain enoyl-CoA reductase: 140161723.
(S)-4-Hydroxymandelonitrile <=> Dhurrin. Dhurrin + H2O <=> (S)-4-Hydroxymandelonitrile + beta-D-Glucose (R10035, EC 3.2.1.21). Catalysed by beta-glucosidase: 140152100, 140152132; beta-glucosidase: 140135843.
Sphinganine <=> Sphinganine 1-phosphate. ATP + Sphinganine <=> ADP + Sphinganine 1-phosphate (R02976, EC 2.7.1.91). Catalysed by sphingosine kinase: 140156730.
Ethanolamine phosphate <=> Acetaldehyde. Ethanolamine phosphate + H2O <=> Acetaldehyde + Ammonia + Orthophosphate (R00748, EC 4.2.3.2). Catalysed by ethanolamine-phosphate phospho-lyase: 140158993.
Sphinganine <=> Dihydroceramide. Dihydroceramide + H2O <=> Fatty acid + Sphinganine (R06518, EC 3.5.1.23). Catalysed by dihydroceramidase: 140154717, 140155918; neutral ceramidase: 140158411.
Sphinganine <=> Sphinganine 1-phosphate. Sphinganine 1-phosphate + H2O <=> Sphinganine + Orthophosphate (R06520, EC 3.1.3.4). Catalysed by phospholipid phosphatase: 140146292; sphingosine-1-phosphate phosphatase 1: 140145912.
Phytosphingosine <=> Phytoceramide. Phytoceramide + H2O <=> Fatty acid + Phytosphingosine (R06528, EC 3.5.1.23). Catalysed by neutral ceramidase: 140158411.
N-Acylsphingosine <=> Ceramide 1-phosphate. ATP + N-Acylsphingosine <=> ADP + Ceramide 1-phosphate (R01495, EC 2.7.1.138). Catalysed by ceramide kinase: 140139753.
N-Acylsphingosine <=> Sphingosine. Acyl-CoA + Sphingosine <=> CoA + N-Acylsphingosine (R01496, EC 2.3.1.291, 2.3.1.299). Catalysed by sphingoid base N-stearoyltransferase: 140142523; sphingoid base N-palmitoyltransferase: 140162576.
Sphingosine <=> Sphingosine 1-phosphate. Sphingosine 1-phosphate + H2O <=> Sphingosine + Orthophosphate (R06521, EC 3.1.3.4). Catalysed by phospholipid phosphatase: 140146292; sphingosine-1-phosphate phosphatase 1: 140145912.
Sphingosine <=> Psychosine. Psychosine + H2O <=> D-Galactose + Sphingosine (R13179, EC 3.2.1.46). Catalysed by galactosylceramidase: 140152424.
N-Acylsphingosine <=> Glucosylceramide. Glucosylceramide + H2O <=> D-Glucose + N-Acylsphingosine (R01498, EC 3.2.1.45). Catalysed by non-lysosomal glucosylceramidase: 140171611.
N-Acylsphingosine <=> Sphingomyelin. Sphingomyelin + H2O <=> N-Acylsphingosine + Choline phosphate (R02541, EC 3.1.4.12). Catalysed by sphingomyelin phosphodiesterase 2: 140139909; sphingomyelin phosphodiesterase 3: 140135969; sphingomyelin phosphodiesterase 4: 140164119; ectonucleotide pyrophosphatase/phosphodiesterase family member 7: 140137196.
N-Acylsphingosine <=> Galactosylceramide. Galactosylceramide + H2O <=> D-Galactose + N-Acylsphingosine (R03617, EC 3.2.1.46). Catalysed by galactosylceramidase: 140152424.
Galactosylceramide <=> Sulfatide. Sulfatide + H2O <=> Galactosylceramide + Sulfate (R04856, EC 3.1.6.8). Catalysed by arylsulfatase A: 140142013, 140142014, 140143813, 140152583, 140154770, 140157717, 140157718, 140169416, 140169533, 140169539, 140169540, 140169541, 140170469.
N-Acylsphingosine <=> Ceramide 1-phosphate. Ceramide 1-phosphate + H2O <=> N-Acylsphingosine + Orthophosphate (R06522, EC 3.1.3.4). Catalysed by phospholipid phosphatase: 140146292; sphingosine-1-phosphate phosphatase 1: 140145912.
S-(Hydroxymethyl)glutathione <=> S-Formylglutathione. S-(Hydroxymethyl)glutathione + NAD+ <=> S-Formylglutathione + NADH + H+ (R06983, EC 1.1.1.284). Catalysed by S-(hydroxymethyl)glutathione dehydrogenase / alcohol dehydrogenase: 140171712.
S-Formylglutathione <=> Formate. S-Formylglutathione + H2O <=> Formate + Glutathione (R00527, EC 3.1.2.12). Catalysed by S-formylglutathione hydrolase: 140156081.
(GlcNAc)2 (Man)5 (Asn)1 <=> (GlcNAc)3 (Man)5 (Asn)1. UDP-N-acetyl-D-glucosamine + G00012 <=> UDP + G00013 (R05983, EC 2.4.1.101). Catalysed by alpha-1,3-mannosyl-glycoprotein beta-1,2-N-acetylglucosaminyltransferase: 140142011.
(GalNAc)2 (GlcA)1 (S)2 <=> DWA-2. G12336 + H2O <=> DWA-2 + N-Acetylgalactosamine 4-sulfate (R07825, EC 3.2.1.35). Catalysed by hyaluronoglucosaminidase: 140164250.
Molybdoenzyme molybdenum cofactor <=> Thio-molybdenum cofactor. Molybdoenzyme molybdenum cofactor + L-Cysteine + Reduced acceptor + H+ <=> Thio-molybdenum cofactor + L-Alanine + H2O + Acceptor (R11583, EC 2.8.1.9). Catalysed by molybdenum cofactor sulfurtransferase: 140142668.
Dopamine <=> 3,4-Dihydroxyphenylacetaldehyde. Dopamine + H2O + Oxygen <=> 3,4-Dihydroxyphenylacetaldehyde + Ammonia + Hydrogen peroxide (R04300, EC 1.4.3.4). Catalysed by monoamine oxidase: 140154649.
3-Methoxytyramine <=> 3-Methoxy-4-hydroxyphenylacetaldehyde. 3-Methoxytyramine + H2O + Oxygen <=> 3-Methoxy-4-hydroxyphenylacetaldehyde + Hydrogen peroxide + Ammonia (R04890, EC 1.4.3.4). Catalysed by monoamine oxidase: 140154649.
5-Oxoproline <=> L-Glutamate. ATP + 5-Oxoproline + 2 H2O <=> ADP + Orthophosphate + L-Glutamate (R00251, EC 3.5.2.9). Catalysed by 5-oxoprolinase (ATP-hydrolysing): 140135842.
Propanoate <=> Propanoyl-CoA. ATP + Propanoate + CoA <=> AMP + Diphosphate + Propanoyl-CoA (R00925, EC 6.2.1.1, 6.2.1.17). Catalysed by acetyl-CoA synthetase: 140165965; propionyl-CoA synthetase: 140155163.
D-Tagatose 6-phosphate <=> D-Tagatose 1,6-bisphosphate. D-Tagatose 6-phosphate + ATP <=> D-Tagatose 1,6-bisphosphate + ADP (R03236, EC 2.7.1.11). Catalysed by 6-phosphofructokinase 1: 140158734.
D-Tagatose 6-phosphate <=> D-Tagatose 1,6-bisphosphate. CTP + D-Tagatose 6-phosphate <=> CDP + D-Tagatose 1,6-bisphosphate (R03237, EC 2.7.1.11). Catalysed by 6-phosphofructokinase 1: 140158734.
D-Tagatose 6-phosphate <=> D-Tagatose 1,6-bisphosphate. UTP + D-Tagatose 6-phosphate <=> UDP + D-Tagatose 1,6-bisphosphate (R03238, EC 2.7.1.11). Catalysed by 6-phosphofructokinase 1: 140158734.
D-Tagatose 6-phosphate <=> D-Tagatose 1,6-bisphosphate. ITP + D-Tagatose 6-phosphate <=> IDP + D-Tagatose 1,6-bisphosphate (R03239, EC 2.7.1.11). Catalysed by 6-phosphofructokinase 1: 140158734.
D-myo-Inositol 1,4,5-trisphosphate <=> 1D-myo-Inositol 1,4-bisphosphate. D-myo-Inositol 1,4,5-trisphosphate + H2O <=> 1D-myo-Inositol 1,4-bisphosphate + Orthophosphate (R03394, EC 3.1.3.56). Catalysed by inositol polyphosphate 5-phosphatase INPP5A: 140160277; inositol polyphosphate 5-phosphatase INPP5J/K: 140155405.
1D-myo-Inositol 1,4-bisphosphate <=> myo-Inositol 4-phosphate. 1D-myo-Inositol 1,4-bisphosphate + H2O <=> myo-Inositol 4-phosphate + Orthophosphate (R03393, EC 3.1.3.57). Catalysed by inositol polyphosphate 1-phosphatase: 140162532.
myo-Inositol 4-phosphate <=> myo-Inositol. myo-Inositol 4-phosphate + H2O <=> myo-Inositol + Orthophosphate (R01186, EC 3.1.3.25). Catalysed by myo-inositol-1(or 4)-monophosphatase: 140142076.
D-myo-Inositol 1,4,5-trisphosphate <=> 1D-myo-Inositol 1,3,4,5-tetrakisphosphate. 1D-myo-Inositol 1,3,4,5-tetrakisphosphate + H2O <=> D-myo-Inositol 1,4,5-trisphosphate + Orthophosphate (R03434, EC 3.1.3.62). Catalysed by multiple inositol-polyphosphate phosphatase / 2,3-bisphosphoglycerate 3-phosphatase: 140144880.
1D-myo-Inositol 1,3,4,5-tetrakisphosphate <=> 1D-myo-Inositol 1,3,4-trisphosphate. ATP + 1D-myo-Inositol 1,3,4-trisphosphate <=> ADP + 1D-myo-Inositol 1,3,4,5-tetrakisphosphate (R03428, EC 2.7.1.159). Catalysed by inositol-1,3,4-trisphosphate 5/6-kinase / inositol-tetrakisphosphate 1-kinase: 140153650.
D-myo-Inositol 1,4,5-trisphosphate <=> 1D-myo-Inositol 1,4,5,6-tetrakisphosphate. ATP + D-myo-Inositol 1,4,5-trisphosphate <=> ADP + 1D-myo-Inositol 1,4,5,6-tetrakisphosphate (R05800, EC 2.7.1.151). Catalysed by inositol-polyphosphate multikinase: 140171191.
1D-myo-Inositol 1,4,5,6-tetrakisphosphate <=> 1D-myo-Inositol 1,3,4,5,6-pentakisphosphate. ATP + 1D-myo-Inositol 1,4,5,6-tetrakisphosphate <=> ADP + 1D-myo-Inositol 1,3,4,5,6-pentakisphosphate (R05801, EC 2.7.1.151). Catalysed by inositol-polyphosphate multikinase: 140171191.
4-Aminobutyraldehyde <=> 4-Aminobutanoate. 4-Aminobutyraldehyde + NADP+ + H2O <=> 4-Aminobutanoate + NADPH + H+ (R01986, EC 1.2.1.3). Catalysed by aldehyde dehydrogenase (NAD+): 140137791, 140165712; aldehyde dehydrogenase family 9 member A1: 140166571; aldehyde dehydrogenase family 7 member A1: 140171901.
4-Aminobutyraldehyde <=> 4-Aminobutanoate. 4-Aminobutyraldehyde + NAD+ + H2O <=> 4-Aminobutanoate + NADH + H+ (R02549, EC 1.2.1.3). Catalysed by aldehyde dehydrogenase (NAD+): 140137791, 140165712; aldehyde dehydrogenase family 9 member A1: 140166571; aldehyde dehydrogenase family 7 member A1: 140171901.
Putrescine <=> N-Acetylputrescine. Acetyl-CoA + Putrescine <=> CoA + N-Acetylputrescine (R01154, EC 2.3.1.57). Catalysed by diamine N-acetyltransferase: 140155894, 140162607.
Spermidine <=> 1,3-Diaminopropane + 4-Aminobutyraldehyde. Spermidine + Oxygen + H2O <=> 1,3-Diaminopropane + 4-Aminobutyraldehyde + Hydrogen peroxide (R01914, EC 1.5.3.14). Catalysed by polyamine oxidase: 140135665, 140139535, 140139638, 140140178, 140143819, 140147503, 140147504, 140151858, 140156042, 140157706, 140160613, 140160736, 140161294, 140165374, 140165454, 140167553, 140170658, 140170870, 140171024, 140171025, 140171026, 140171028, 140171031, 140171033, 140171208, 140171516, 140171818, 140171819, 140171820, 140171830, 140171831.
5-Hydroxy-N-formylkynurenine <=> 5-Hydroxykynurenine. 5-Hydroxy-N-formylkynurenine + H2O <=> 5-Hydroxykynurenine + Formate (R04911, EC 3.5.1.9). Catalysed by arylformamidase: 140137879.
L-Noradrenaline <=> 3,4-Dihydroxymandelaldehyde. L-Noradrenaline + H2O + Oxygen <=> 3,4-Dihydroxymandelaldehyde + Ammonia + Hydrogen peroxide (R02532, EC 1.4.3.4). Catalysed by monoamine oxidase: 140154649.
3,4-Dihydroxymandelaldehyde <=> L-Adrenaline. L-Adrenaline + H2O + Oxygen <=> 3,4-Dihydroxymandelaldehyde + Methylamine + Hydrogen peroxide (R02919, EC 1.4.3.4). Catalysed by monoamine oxidase: 140154649.
L-Metanephrine <=> 3-Methoxy-4-hydroxyphenylglycolaldehyde. L-Metanephrine + H2O + Oxygen <=> 3-Methoxy-4-hydroxyphenylglycolaldehyde + Hydrogen peroxide + Methylamine (R04894, EC 1.4.3.4). Catalysed by monoamine oxidase: 140154649.

Name of this pathway: Metabolic pathways - Amphiura filiformis
KEGG pathway afil01100
